A KEGG organism pathway
Organism: Shewanella putrefaciens 200 (Prokaryotes > Bacteria > other Gammaproteobacteria > Shewanella)
Projected from a reference pathway through KEGG orthologs, so not all of it need apply to this organism.

Reactions
* Gangliotriaosylceramide-II3 sulfate => Lactosylceramide sulfate. Gangliotriaosylceramide-II3 sulfate + H2O <=> Lactosylceramide sulfate + N-Acetyl-D-galactosamine (R12963, EC 3.2.1.52). Catalysed by hexosaminidase: Sput200_1075.
* Globoside => alpha-D-Galactosyl-(1->4)-beta-D-galactosyl-(1->4)-beta-D-glucosyl-(1<->1)-ceramide. alpha-D-Galactosyl-(1->4)-beta-D-galactosyl-(1->4)-beta-D-glucosyl-(1<->1)-ceramide + N-Acetyl-D-galactosamine <=> Globoside + H2O (R04184, EC 3.2.1.52). Catalysed by hexosaminidase: Sput200_1075.
* N-Acetyl-D-galactosaminyl-(N-acetylneuraminyl)-D-galactosyl-D-glucosylceramide => GM3. N-Acetyl-D-galactosaminyl-(N-acetylneuraminyl)-D-galactosyl-D-glucosylceramide + H2O <=> GM3 + N-Acetyl-D-galactosamine (R04586, EC 3.2.1.52). Catalysed by hexosaminidase: Sput200_1075.
* GA2 => Lactosylceramide. GA2 + H2O <=> Lactosylceramide + N-Acetyl-D-galactosamine (R03492, EC 3.2.1.52). Catalysed by hexosaminidase: Sput200_1075.

Name of this pathway: Sphingolipid metabolism - Shewanella putrefaciens 200
KEGG pathway shp00600
Class: Metabolism > Lipid metabolism
